# Biosynthesis of amino acids - Methanobacterium subterraneum
KEGG pathway msub01230
Organism: Methanobacterium subterraneum (Prokaryotes > Archaea > Methanobacteriota > Methanobacterium)
The steps and any description are KEGG's general ones. This genome's genes are matched to them by orthology.
Class: Pathway map

This map presents a modular architecture of the biosynthesis pathways of twenty amino acids, which may be viewed as consisting of the core part and its extensions. The core part is the KEGG module for conversion of three-carbon compounds from glyceraldehyde-3P to pyruvate, together with the pathways around serine and glycine. This KEGG module is the most conserved one in the KEGG MODULE database and is found in almost all the completely sequenced genomes. The extensions are the pathways containing the reaction modules RM001, RM033, RM032, and RM002 for biosynthesis of branched-chain amino acids (left) and basic amino acids (bottom), and the pathways for biosynthesis of histidine and aromatic amino acids (top right). It is interesting to note that the so-called essential amino acids that cannot be synthesized in human and other organisms generally appear in these extensions. Furthermore, the bottom extension of basic amino acids appears to be most divergent containing multiple pathways for lysine biosynthesis and multiple gene sets for arginine biosynthesis.

Valine/isoleucine biosynthesis, pyruvate => valine / 2-oxobutanoate => isoleucine (module M00019, complete in this genome)
1) Pyruvate => (S)-2-Acetolactate. (S)-2-Acetolactate + CO2 <=> 2 Pyruvate (R00226, EC 2.2.1.6). Catalysed by acetolactate synthase I/II/III large subunit: BK009_06295, BK009_09620; acetolactate synthase I/III small subunit: BK009_09615.
2) (S)-2-Acetolactate <=> 3-Hydroxy-3-methyl-2-oxobutanoic acid (R05071, EC 1.1.1.86). Catalysed by ketol-acid reductoisomerase: BK009_09610.
3) 3-Hydroxy-3-methyl-2-oxobutanoic acid => (R)-2,3-Dihydroxy-3-methylbutanoate. (R)-2,3-Dihydroxy-3-methylbutanoate + NADP+ <=> 3-Hydroxy-3-methyl-2-oxobutanoic acid + NADPH + H+ (R04440, EC 1.1.1.86). Catalysed by ketol-acid reductoisomerase: BK009_09610.
  Alternative to steps 2-3: (S)-2-Acetolactate => (R)-2,3-Dihydroxy-3-methylbutanoate. (R)-2,3-Dihydroxy-3-methylbutanoate + NADP+ <=> (S)-2-Acetolactate + NADPH + H+ (R04439, EC 1.1.1.86). Catalysed by ketol-acid reductoisomerase: BK009_09610.
4) (R)-2,3-Dihydroxy-3-methylbutanoate => 3-Methyl-2-oxobutanoic acid. (R)-2,3-Dihydroxy-3-methylbutanoate <=> 3-Methyl-2-oxobutanoic acid + H2O (R04441, EC 4.2.1.9). Catalysed by dihydroxy-acid dehydratase: BK009_09655.
5) 3-Methyl-2-oxobutanoic acid <=> L-Valine. L-Valine + 2-Oxoglutarate <=> 3-Methyl-2-oxobutanoic acid + L-Glutamate (R01214, EC 2.6.1.42). Catalysed by branched-chain amino acid aminotransferase: BK009_09575.
6) New starting compound: 2-Oxobutanoate => (S)-2-Aceto-2-hydroxybutanoate. Pyruvate + 2-Oxobutanoate <=> (S)-2-Aceto-2-hydroxybutanoate + CO2 (R08648, EC 2.2.1.6). Catalysed by acetolactate synthase I/II/III large subunit: BK009_06295, BK009_09620; acetolactate synthase I/III small subunit: BK009_09615.
7) (S)-2-Aceto-2-hydroxybutanoate <=> (R)-3-Hydroxy-3-methyl-2-oxopentanoate (R05069, EC 1.1.1.86). Catalysed by ketol-acid reductoisomerase: BK009_09610.
8) (R)-3-Hydroxy-3-methyl-2-oxopentanoate => (R)-2,3-Dihydroxy-3-methylpentanoate. (R)-2,3-Dihydroxy-3-methylpentanoate + NADP+ <=> (R)-3-Hydroxy-3-methyl-2-oxopentanoate + NADPH + H+ (R05068, EC 1.1.1.86). Catalysed by ketol-acid reductoisomerase: BK009_09610.
9) (R)-2,3-Dihydroxy-3-methylpentanoate => (S)-3-Methyl-2-oxopentanoic acid. (R)-2,3-Dihydroxy-3-methylpentanoate <=> (S)-3-Methyl-2-oxopentanoic acid + H2O (R05070, EC 4.2.1.9). Catalysed by dihydroxy-acid dehydratase: BK009_09655.
10) (S)-3-Methyl-2-oxopentanoic acid <=> L-Isoleucine. L-Isoleucine + 2-Oxoglutarate <=> (S)-3-Methyl-2-oxopentanoic acid + L-Glutamate (R02199, EC 2.6.1.42). Catalysed by branched-chain amino acid aminotransferase: BK009_09575.

Lysine biosynthesis, DAP aminotransferase pathway, aspartate => lysine (module M00527, complete in this genome)
1) L-Aspartate => 4-Phospho-L-aspartate. ATP + L-Aspartate <=> ADP + 4-Phospho-L-aspartate (R00480, EC 2.7.2.4). Catalysed by aspartate kinase: BK009_01905.
2) 4-Phospho-L-aspartate => L-Aspartate 4-semialdehyde. L-Aspartate 4-semialdehyde + Orthophosphate + NADP+ <=> 4-Phospho-L-aspartate + NADPH + H+ (R02291, EC 1.2.1.11). Catalysed by aspartate-semialdehyde dehydrogenase: BK009_01920.
3) L-Aspartate 4-semialdehyde => (2S,4S)-4-Hydroxy-2,3,4,5-tetrahydrodipicolinate. L-Aspartate 4-semialdehyde + Pyruvate <=> (2S,4S)-4-Hydroxy-2,3,4,5-tetrahydrodipicolinate + H2O (R10147, EC 4.3.3.7). Catalysed by 4-hydroxy-tetrahydrodipicolinate synthase: BK009_01910.
4) (2S,4S)-4-Hydroxy-2,3,4,5-tetrahydrodipicolinate => 2,3,4,5-Tetrahydrodipicolinate. 2,3,4,5-Tetrahydrodipicolinate + NAD+ + H2O <=> (2S,4S)-4-Hydroxy-2,3,4,5-tetrahydrodipicolinate + NADH + H+ (R04198, EC 1.17.1.8). Catalysed by 4-hydroxy-tetrahydrodipicolinate reductase: BK009_01915, BK009_02955. Alternatively: 2,3,4,5-Tetrahydrodipicolinate + NADP+ + H2O <=> (2S,4S)-4-Hydroxy-2,3,4,5-tetrahydrodipicolinate + NADPH + H+ (R04199, EC 1.17.1.8). Catalysed by 4-hydroxy-tetrahydrodipicolinate reductase: BK009_01915, BK009_02955.
5) 2,3,4,5-Tetrahydrodipicolinate => LL-2,6-Diaminoheptanedioate. LL-2,6-Diaminoheptanedioate + 2-Oxoglutarate <=> 2,3,4,5-Tetrahydrodipicolinate + L-Glutamate + H2O (R07613, EC 2.6.1.83). Catalysed by LL-diaminopimelate aminotransferase: BK009_03545.
6) LL-2,6-Diaminoheptanedioate <=> meso-2,6-Diaminoheptanedioate (R02735, EC 5.1.1.7). Catalysed by diaminopimelate epimerase: BK009_09370.
7) meso-2,6-Diaminoheptanedioate => L-Lysine. meso-2,6-Diaminoheptanedioate <=> L-Lysine + CO2 (R00451, EC 4.1.1.20). Catalysed by diaminopimelate decarboxylase: BK009_09365.

Tryptophan biosynthesis, chorismate => tryptophan (module M00023, complete in this genome)
1) Chorismate => Anthranilate. Chorismate + Ammonia <=> Anthranilate + Pyruvate + H2O (R00985, EC 4.1.3.27). Catalysed by anthranilate synthase component I: BK009_11500; anthranilate synthase component II: BK009_11495. Alternatively: Chorismate + L-Glutamine <=> Anthranilate + Pyruvate + L-Glutamate (R00986, EC 4.1.3.27). Catalysed by anthranilate synthase component I: BK009_11500; anthranilate synthase component II: BK009_11495.
2) Anthranilate => N-(5-Phospho-D-ribosyl)anthranilate. N-(5-Phospho-D-ribosyl)anthranilate + Diphosphate <=> Anthranilate + 5-Phospho-alpha-D-ribose 1-diphosphate (R01073, EC 2.4.2.18). Catalysed by anthranilate phosphoribosyltransferase: BK009_11470.
3) N-(5-Phospho-D-ribosyl)anthranilate <=> 1-(2-Carboxyphenylamino)-1-deoxy-D-ribulose 5-phosphate (R03509, EC 5.3.1.24). Catalysed by phosphoribosylanthranilate isomerase: BK009_11485.
4) 1-(2-Carboxyphenylamino)-1-deoxy-D-ribulose 5-phosphate => Indoleglycerol phosphate. 1-(2-Carboxyphenylamino)-1-deoxy-D-ribulose 5-phosphate <=> Indoleglycerol phosphate + CO2 + H2O (R03508, EC 4.1.1.48). Catalysed by indole-3-glycerol phosphate synthase: BK009_11490.
5) Indoleglycerol phosphate => L-Tryptophan. L-Serine + Indoleglycerol phosphate <=> L-Tryptophan + D-Glyceraldehyde 3-phosphate + H2O (R02722, EC 4.2.1.20). Catalysed by tryptophan synthase alpha chain: BK009_11475; tryptophan synthase beta chain: BK009_11480; tryptophan synthase beta chain: BK009_09765.

Ornithine biosynthesis, glutamate => ornithine (module M00028, complete in this genome)
1) L-Glutamate => N-Acetyl-L-glutamate. Acetyl-CoA + L-Glutamate <=> CoA + N-Acetyl-L-glutamate (R00259, EC 2.3.1.1). Catalysed by glutamate N-acetyltransferase / amino-acid N-acetyltransferase: BK009_03910.
2) N-Acetyl-L-glutamate => N-Acetyl-L-glutamate 5-phosphate. ATP + N-Acetyl-L-glutamate <=> ADP + N-Acetyl-L-glutamate 5-phosphate (R02649, EC 2.7.2.8). Catalysed by acetylglutamate kinase: BK009_04320.
3) N-Acetyl-L-glutamate 5-phosphate => N-Acetyl-L-glutamate 5-semialdehyde. N-Acetyl-L-glutamate 5-semialdehyde + Orthophosphate + NADP+ <=> N-Acetyl-L-glutamate 5-phosphate + NADPH + H+ (R03443, EC 1.2.1.38). Catalysed by N-acetyl-gamma-glutamyl-phosphate reductase: BK009_04330.
4) N-Acetyl-L-glutamate 5-semialdehyde => N-Acetylornithine. N-Acetylornithine + 2-Oxoglutarate <=> N-Acetyl-L-glutamate 5-semialdehyde + L-Glutamate (R02283, EC 2.6.1.11). Catalysed by acetylornithine/N-succinyldiaminopimelate aminotransferase: BK009_09360.
5) N-Acetylornithine => L-Ornithine. N-Acetylornithine + L-Glutamate <=> L-Ornithine + N-Acetyl-L-glutamate (R02282, EC 2.3.1.35). Catalysed by glutamate N-acetyltransferase / amino-acid N-acetyltransferase: BK009_03910.

Isoleucine biosynthesis, pyruvate => 2-oxobutanoate (module M00535, complete in this genome)
1) Pyruvate => (R)-2-Methylmalate. Acetyl-CoA + Pyruvate + H2O <=> (R)-2-Methylmalate + CoA (R07399, EC 2.3.3.21). Catalysed by (R)-citramalate synthase: BK009_11865.
2) (R)-2-Methylmalate => 2-Methylmaleate. (R)-2-Methylmalate <=> 2-Methylmaleate + H2O (R03896, EC 4.2.1.35). Catalysed by 3-isopropylmalate/(R)-2-methylmalate dehydratase large subunit: BK009_09030; 3-isopropylmalate/(R)-2-methylmalate dehydratase small subunit: BK009_09025.
3) 2-Methylmaleate => D-erythro-3-Methylmalate. 2-Methylmaleate + H2O <=> D-erythro-3-Methylmalate (R03898, EC 4.2.1.35). Catalysed by 3-isopropylmalate/(R)-2-methylmalate dehydratase large subunit: BK009_09030; 3-isopropylmalate/(R)-2-methylmalate dehydratase small subunit: BK009_09025.
4) D-erythro-3-Methylmalate => 2-Oxobutanoate. 2-Oxobutanoate + CO2 + NADH + H+ <=> D-erythro-3-Methylmalate + NAD+ (R00994, EC 1.1.1.85). Catalysed by 3-isopropylmalate dehydrogenase: BK009_09020.

Pentose phosphate pathway, archaea, fructose-6P => ribose-5P (module M00580, complete in this genome)
1) D-Fructose 6-phosphate <=> D-arabino-Hex-3-ulose 6-phosphate. D-arabino-Hex-3-ulose 6-phosphate <=> D-Fructose 6-phosphate (R05339, EC 5.3.1.27). Catalysed by 6-phospho-3-hexuloisomerase: BK009_05845, BK009_10325.
2) D-arabino-Hex-3-ulose 6-phosphate <=> D-Ribulose 5-phosphate. D-Ribulose 5-phosphate + Formaldehyde <=> D-arabino-Hex-3-ulose 6-phosphate (R05338, EC 4.1.2.43). Catalysed by 3-hexulose-6-phosphate synthase: BK009_12115; bifunctional enzyme Fae/Hps: BK009_09760.
3) D-Ribulose 5-phosphate <=> D-Ribose 5-phosphate. D-Ribose 5-phosphate <=> D-Ribulose 5-phosphate (R01056, EC 5.3.1.6). Catalysed by ribose 5-phosphate isomerase A: BK009_04155.

Arginine biosynthesis, ornithine => arginine (module M00844, complete in this genome)
1) Carbamoyl phosphate + L-Ornithine => L-Citrulline. Carbamoyl phosphate + L-Ornithine <=> Orthophosphate + L-Citrulline (R01398, EC 2.1.3.3). Catalysed by ornithine carbamoyltransferase: BK009_09635.
2) L-Citrulline + L-Aspartate => N-(L-Arginino)succinate. ATP + L-Citrulline + L-Aspartate <=> AMP + Diphosphate + N-(L-Arginino)succinate (R01954, EC 6.3.4.5). Catalysed by argininosuccinate synthase: BK009_08265.
3) N-(L-Arginino)succinate => L-Arginine + Fumarate. N-(L-Arginino)succinate <=> Fumarate + L-Arginine (R01086, EC 4.3.2.1). Catalysed by argininosuccinate lyase: BK009_05945.

Histidine biosynthesis, PRPP => histidine (module M00026, partly present)
1) 5-Phospho-alpha-D-ribose 1-diphosphate => 1-(5-Phospho-D-ribosyl)-ATP. 1-(5-Phospho-D-ribosyl)-ATP + Diphosphate <=> ATP + 5-Phospho-alpha-D-ribose 1-diphosphate (R01071, EC 2.4.2.17). Catalysed by ATP phosphoribosyltransferase: BK009_10035.
2) 1-(5-Phospho-D-ribosyl)-ATP => Phosphoribosyl-AMP. 1-(5-Phospho-D-ribosyl)-ATP + H2O <=> Phosphoribosyl-AMP + Diphosphate (R04035, EC 3.6.1.31). Catalysed by phosphoribosyl-ATP pyrophosphohydrolase: BK009_07705.
3) Phosphoribosyl-AMP => 5-(5-Phospho-D-ribosylaminoformimino)-1-(5-phosphoribosyl)-imidazole-4-carboxamide. Phosphoribosyl-AMP + H2O <=> 5-(5-Phospho-D-ribosylaminoformimino)-1-(5-phosphoribosyl)-imidazole-4-carboxamide (R04037, EC 3.5.4.19). Catalysed by phosphoribosyl-AMP cyclohydrolase: BK009_05820.
4) 5-(5-Phospho-D-ribosylaminoformimino)-1-(5-phosphoribosyl)-imidazole-4-carboxamide <=> N-(5'-Phospho-D-1'-ribulosylformimino)-5-amino-1-(5''-phospho-D-ribosyl)-4-imidazolecarboxamide (R04640, EC 5.3.1.16). Catalysed by phosphoribosylformimino-5-aminoimidazole carboxamide ribotide isomerase: BK009_00890, BK009_01645.
5) N-(5'-Phospho-D-1'-ribulosylformimino)-5-amino-1-(5''-phospho-D-ribosyl)-4-imidazolecarboxamide => D-erythro-1-(Imidazol-4-yl)glycerol 3-phosphate. N-(5'-Phospho-D-1'-ribulosylformimino)-5-amino-1-(5''-phospho-D-ribosyl)-4-imidazolecarboxamide + L-Glutamine <=> D-erythro-1-(Imidazol-4-yl)glycerol 3-phosphate + 1-(5'-Phosphoribosyl)-5-amino-4-imidazolecarboxamide + L-Glutamate (R04558, EC 4.3.2.10). Catalysed by imidazole glycerol-phosphate synthase subunit HisF: BK009_09275, BK009_10005; imidazole glycerol-phosphate synthase subunit HisH: BK009_10150.
6) D-erythro-1-(Imidazol-4-yl)glycerol 3-phosphate => 3-(Imidazol-4-yl)-2-oxopropyl phosphate. D-erythro-1-(Imidazol-4-yl)glycerol 3-phosphate <=> 3-(Imidazol-4-yl)-2-oxopropyl phosphate + H2O (R03457, EC 4.2.1.19). Catalysed by imidazoleglycerol-phosphate dehydratase: BK009_09745.
7) 3-(Imidazol-4-yl)-2-oxopropyl phosphate => L-Histidinol phosphate. L-Histidinol phosphate + 2-Oxoglutarate <=> 3-(Imidazol-4-yl)-2-oxopropyl phosphate + L-Glutamate (R03243, EC 2.6.1.9). Catalysed by histidinol-phosphate aminotransferase: BK009_00030.
8) L-Histidinol phosphate => L-Histidinol. Reaction R03013. No gene is listed for this step.
9) L-Histidinol => L-Histidinal. L-Histidinol + NAD+ <=> L-Histidinal + NADH + H+ (R03012, EC 1.1.1.23). Catalysed by histidinol dehydrogenase: BK009_02885.
10) L-Histidinal => L-Histidine. L-Histidinal + H2O + NAD+ <=> L-Histidine + NADH + H+ (R01163, EC 1.1.1.23). Catalysed by histidinol dehydrogenase: BK009_02885.

Glycolysis, core module involving three-carbon compounds (module M00002, partly present)
1) Glycerone phosphate <=> D-Glyceraldehyde 3-phosphate. D-Glyceraldehyde 3-phosphate <=> Glycerone phosphate (R01015, EC 5.3.1.1). Catalysed by triosephosphate isomerase (TIM): BK009_10915.
2) D-Glyceraldehyde 3-phosphate <=> 3-Phospho-D-glyceroyl phosphate. D-Glyceraldehyde 3-phosphate + Orthophosphate + NAD+ <=> 3-Phospho-D-glyceroyl phosphate + NADH + H+ (R01061, EC 1.2.1.59). Catalysed by glyceraldehyde-3-phosphate dehydrogenase (NAD(P)+) (phosphorylating): BK009_11810. Alternatively: D-Glyceraldehyde 3-phosphate + Orthophosphate + NADP+ <=> 3-Phospho-D-glyceroyl phosphate + NADPH + H+ (R01063, EC 1.2.1.59). Catalysed by glyceraldehyde-3-phosphate dehydrogenase (NAD(P)+) (phosphorylating): BK009_11810.
3) 3-Phospho-D-glyceroyl phosphate <=> 3-Phospho-D-glycerate. ATP + 3-Phospho-D-glycerate <=> ADP + 3-Phospho-D-glyceroyl phosphate (R01512, EC 2.7.2.3). Catalysed by phosphoglycerate kinase: BK009_10920.
4) 3-Phospho-D-glycerate <=> 2-Phospho-D-glycerate. 2-Phospho-D-glycerate <=> 3-Phospho-D-glycerate (R01518, EC 5.4.2.12). Catalysed by 2,3-bisphosphoglycerate-independent phosphoglycerate mutase: BK009_00050, BK009_02425.
5) 2-Phospho-D-glycerate <=> Phosphoenolpyruvate. 2-Phospho-D-glycerate <=> Phosphoenolpyruvate + H2O (R00658, EC 4.2.1.11). Catalysed by enolase 1/2/3: BK009_04685, BK009_10220.
6) Phosphoenolpyruvate => Pyruvate. Reaction R00200. No gene is listed for this step.

Methionine biosynthesis, aspartate => homoserine => methionine (module M00017, partly present)
1) L-Aspartate => 4-Phospho-L-aspartate. Reaction R00480 (BK009_01905), as in step 1 of module M00527.
2) 4-Phospho-L-aspartate => L-Aspartate 4-semialdehyde. Reaction R02291 (BK009_01920), as in step 2 of module M00527.
3) L-Aspartate 4-semialdehyde => L-Homoserine. L-Homoserine + NAD+ <=> L-Aspartate 4-semialdehyde + NADH + H+ (R01773, EC 1.1.1.3). Catalysed by homoserine dehydrogenase: BK009_02430, BK009_08040. Alternatively: L-Homoserine + NADP+ <=> L-Aspartate 4-semialdehyde + NADPH + H+ (R01775, EC 1.1.1.3). Catalysed by homoserine dehydrogenase: BK009_02430, BK009_08040.
4) L-Homoserine => O-Succinyl-L-homoserine. Succinyl-CoA + L-Homoserine <=> CoA + O-Succinyl-L-homoserine (R01777, EC 2.3.1.46). Catalysed by homoserine O-acetyltransferase/O-succinyltransferase: BK009_09195.
5) O-Succinyl-L-homoserine => L-Cystathionine. Reaction R03260. No gene is listed for this step.
6) From the product of step 3: L-Homoserine => O-Phospho-L-homoserine. Reaction R01771. No gene is listed for this step.
7) O-Phospho-L-homoserine => L-Cystathionine. Reaction R13363. No gene is listed for this step.
8) L-Cystathionine => L-Homocysteine. Reaction R01286. No gene is listed for this step.
9) L-Homocysteine => L-Methionine. 5-Methyltetrahydropteroyltri-L-glutamate + L-Homocysteine <=> Tetrahydropteroyltri-L-glutamate + L-Methionine (R04405, EC 2.1.1.14). Catalysed by 5-methyltetrahydropteroyltriglutamate--homocysteine methyltransferase: BK009_00595.

Phenylalanine biosynthesis, chorismate => phenylpyruvate => phenylalanine (module M00024, partly present)
1) Chorismate <=> Prephenate (R01715, EC 5.4.99.5). Catalysed by chorismate mutase: BK009_01895.
2) Prephenate => Phenylpyruvate. Prephenate <=> Phenylpyruvate + H2O + CO2 (R01373, EC 4.2.1.51). Catalysed by prephenate dehydratase: BK009_07975.
3) Phenylpyruvate => L-Phenylalanine. L-Phenylalanine + 2-Oxoglutarate <=> Phenylpyruvate + L-Glutamate (R00694, EC 2.6.1.1, 2.6.1.9). Catalysed by aspartate aminotransferase: BK009_05200, BK009_05980; histidinol-phosphate aminotransferase: BK009_00030.

Tyrosine biosynthesis, chorismate => HPP => tyrosine (module M00025, partly present)
1) Chorismate => Prephenate. Reaction R01715 (BK009_01895), as in step 1 of module M00024.
2) Prephenate => 3-(4-Hydroxyphenyl)pyruvate. Prephenate + NAD+ <=> 3-(4-Hydroxyphenyl)pyruvate + CO2 + NADH + H+ (R01728, EC 1.3.1.12). Catalysed by prephenate dehydrogenase: BK009_11570.
3) 3-(4-Hydroxyphenyl)pyruvate => L-Tyrosine. L-Tyrosine + 2-Oxoglutarate <=> 3-(4-Hydroxyphenyl)pyruvate + L-Glutamate (R00734, EC 2.6.1.1, 2.6.1.9). Catalysed by aspartate aminotransferase: BK009_05200, BK009_05980; histidinol-phosphate aminotransferase: BK009_00030.

Serine biosynthesis, glycerate-3P => serine (module M00020, partly present)
1) 3-Phospho-D-glycerate <=> 3-Phosphonooxypyruvate. 3-Phospho-D-glycerate + NAD+ <=> 3-Phosphonooxypyruvate + NADH + H+ (R01513, EC 1.1.1.95). Catalysed by D-3-phosphoglycerate dehydrogenase / 2-oxoglutarate reductase: BK009_06930.
2) 3-Phosphonooxypyruvate <=> O-Phospho-L-serine. Reaction R04173. No gene is listed for this step.
3) O-Phospho-L-serine => L-Serine. O-Phospho-L-serine + H2O <=> L-Serine + Orthophosphate (R00582, EC 3.1.3.3). Catalysed by phosphoserine phosphatase: BK009_11635.

Further reactions
  N-Succinyl-2-L-amino-6-oxoheptanedioate => N-Succinyl-LL-2,6-diaminoheptanedioate. N-Succinyl-LL-2,6-diaminoheptanedioate + 2-Oxoglutarate <=> N-Succinyl-2-L-amino-6-oxoheptanedioate + L-Glutamate (R04475, EC 2.6.1.17). Catalysed by acetylornithine/N-succinyldiaminopimelate aminotransferase: BK009_09360.
  3-Dehydroquinate => 3-Dehydroshikimate. 3-Dehydroquinate <=> 3-Dehydroshikimate + H2O (R03084, EC 4.2.1.10). Catalysed by 3-dehydroquinate dehydratase I: BK009_05750.
  3-Dehydroshikimate => Shikimate. Shikimate + NADP+ <=> 3-Dehydroshikimate + NADPH + H+ (R02413, EC 1.1.1.25). Catalysed by shikimate dehydrogenase: BK009_05790.
  Shikimate => Shikimate 3-phosphate. ATP + Shikimate <=> ADP + Shikimate 3-phosphate (R02412, EC 2.7.1.71). Catalysed by shikimate kinase: BK009_01890.
  Shikimate 3-phosphate => 5-O-(1-Carboxyvinyl)-3-phosphoshikimate. Phosphoenolpyruvate + Shikimate 3-phosphate <=> Orthophosphate + 5-O-(1-Carboxyvinyl)-3-phosphoshikimate (R03460, EC 2.5.1.19). Catalysed by 3-phosphoshikimate 1-carboxyvinyltransferase: BK009_04385.
  L-Methionine => S-Adenosyl-L-methionine. Orthophosphate + Diphosphate + S-Adenosyl-L-methionine <=> ATP + L-Methionine + H2O (R00177, EC 2.5.1.6). Catalysed by S-adenosylmethionine synthetase: BK009_09090.
  S-Adenosyl-L-methionine <=> S-Adenosyl-L-homocysteine (R10404, EC 2.1.1.-). Catalysed by putative AdoMet-dependent methyltransferase: BK009_11410.
  2-Oxoglutarate + Acetyl-CoA => (R)-2-Hydroxybutane-1,2,4-tricarboxylate. Acetyl-CoA + H2O + 2-Oxoglutarate <=> (R)-2-Hydroxybutane-1,2,4-tricarboxylate + CoA (R00271, EC 2.3.3.14). Catalysed by methanogen homocitrate synthase: aksA (BK009_11615).
  (R)-2-Hydroxybutane-1,2,4-tricarboxylate => (Z)-But-1-ene-1,2,4-tricarboxylate. (R)-2-Hydroxybutane-1,2,4-tricarboxylate <=> (Z)-But-1-ene-1,2,4-tricarboxylate + H2O (R03444, EC 4.2.1.114). Catalysed by methanogen homoaconitase large subunit: BK009_11610; methanogen homoaconitase small subunit: BK009_01700.
  (Z)-But-1-ene-1,2,4-tricarboxylate => Homoisocitrate. Homoisocitrate <=> (Z)-But-1-ene-1,2,4-tricarboxylate + H2O (R04371, EC 4.2.1.114). Catalysed by methanogen homoaconitase large subunit: BK009_11610; methanogen homoaconitase small subunit: BK009_01700.
  (R)-2-Hydroxybutane-1,2,4-tricarboxylate <=> Homoisocitrate (R09720, EC 4.2.1.114). Catalysed by methanogen homoaconitase large subunit: BK009_11610; methanogen homoaconitase small subunit: BK009_01700.
  Homoisocitrate => 2-Oxoadipate. Homoisocitrate + NAD+ <=> 2-Oxoadipate + CO2 + NADH + H+ (R01934, EC 1.1.1.87). Catalysed by methanogen homoisocitrate dehydrogenase: BK009_06025.
  O-Phospho-L-homoserine => L-Threonine. O-Phospho-L-homoserine + H2O <=> L-Threonine + Orthophosphate (R01466, EC 4.2.3.1). Catalysed by threonine synthase: BK009_05865.
  D-Fructose 1,6-bisphosphate <=> D-Glyceraldehyde 3-phosphate. D-Fructose 1,6-bisphosphate <=> Glycerone phosphate + D-Glyceraldehyde 3-phosphate (R01068, EC 4.1.2.13). Catalysed by fructose 1,6-bisphosphate aldolase/phosphatase: BK009_06020; fructose-bisphosphate aldolase / 2-amino-3,7-dideoxy-D-threo-hept-6-ulosonate synthase: BK009_02850.
  (S)-1-Pyrroline-5-carboxylate => L-Proline. L-Proline + NADP+ <=> (S)-1-Pyrroline-5-carboxylate + NADPH + H+ (R01251, EC 1.5.1.2). Catalysed by pyrroline-5-carboxylate reductase: BK009_11210.
  L-Arogenate => L-Phenylalanine. L-Arogenate <=> L-Phenylalanine + H2O + CO2 (R00691, EC 4.2.1.51). Catalysed by prephenate dehydratase: BK009_07975.
  D-Ribose 5-phosphate => 5-Phospho-alpha-D-ribose 1-diphosphate. ATP + D-Ribose 5-phosphate <=> AMP + 5-Phospho-alpha-D-ribose 1-diphosphate (R01049, EC 2.7.6.1). Catalysed by ribose-phosphate pyrophosphokinase: BK009_00550.
  L-Aspartate 4-semialdehyde => L-2,4-Diaminobutanoate. L-Glutamate + L-Aspartate 4-semialdehyde <=> 2-Oxoglutarate + L-2,4-Diaminobutanoate (R06977, EC 2.6.1.76). Catalysed by diaminobutyrate-2-oxoglutarate transaminase: BK009_12070.
  Pyruvate => Oxaloacetate. ATP + Pyruvate + HCO3- <=> ADP + Orthophosphate + Oxaloacetate (R00344, EC 6.4.1.1). Catalysed by pyruvate carboxylase subunit A: BK009_04905; pyruvate carboxylase subunit B: BK009_07185.
  3-Methyl-2-oxobutanoic acid => alpha-Isopropylmalate. alpha-Isopropylmalate + CoA <=> Acetyl-CoA + 3-Methyl-2-oxobutanoic acid + H2O (R01213, EC 2.3.3.13). Catalysed by 2-isopropylmalate synthase: BK009_09785.
  alpha-Isopropylmalate => (2R,3S)-3-Isopropylmalate. (2R,3S)-3-Isopropylmalate <=> alpha-Isopropylmalate (R10170, EC 4.2.1.33). Catalysed by 3-isopropylmalate/(R)-2-methylmalate dehydratase large subunit: BK009_09030; 3-isopropylmalate/(R)-2-methylmalate dehydratase small subunit: BK009_09025.
  (2R,3S)-3-Isopropylmalate => 4-Methyl-2-oxopentanoate. (2R,3S)-3-Isopropylmalate + NAD+ <=> 4-Methyl-2-oxopentanoate + CO2 + NADH + H+ (R10052, EC 1.1.1.85). Catalysed by 3-isopropylmalate dehydrogenase: BK009_09020.
  L-Aspartate <=> Oxaloacetate. L-Aspartate + 2-Oxoglutarate <=> Oxaloacetate + L-Glutamate (R00355, EC 2.6.1.1). Catalysed by aspartate aminotransferase: BK009_05200, BK009_05980.
  L-Aspartate => L-Asparagine. ATP + L-Aspartate + L-Glutamine + H2O <=> AMP + Diphosphate + L-Asparagine + L-Glutamate (R00578, EC 6.3.5.4). Catalysed by asparagine synthase (glutamine-hydrolysing): BK009_02445.
  L-Glutamate => L-Glutamine. ATP + L-Glutamate + Ammonia <=> ADP + Orthophosphate + L-Glutamine (R00253, EC 6.3.1.2). Catalysed by glutamine synthetase: BK009_00885, BK009_02185, BK009_10520.
  Glycine <=> L-Serine. 5,10-Methylenetetrahydrofolate + Glycine + H2O <=> Tetrahydrofolate + L-Serine (R00945, EC 2.1.2.1). Catalysed by glycine hydroxymethyltransferase: BK009_09060.
  (S)-1-Pyrroline-5-carboxylate => L-Proline. L-Proline + NAD+ <=> (S)-1-Pyrroline-5-carboxylate + NADH + H+ (R01248, EC 1.5.1.2). Catalysed by pyrroline-5-carboxylate reductase: BK009_11210.
  L-Histidinol => L-Histidine. L-Histidinol + 2 NAD+ + H2O <=> L-Histidine + 2 NADH + 2 H+ (R01158, EC 1.1.1.23). Catalysed by histidinol dehydrogenase: BK009_02885.
  L-Leucine <=> 4-Methyl-2-oxopentanoate. L-Leucine + 2-Oxoglutarate <=> 4-Methyl-2-oxopentanoate + L-Glutamate (R01090, EC 2.6.1.42). Catalysed by branched-chain amino acid aminotransferase: BK009_09575.

Modules complete in this genome
  Lysine biosynthesis, DAP aminotransferase pathway, aspartate => lysine (M00527)
  Valine/isoleucine biosynthesis, pyruvate => valine / 2-oxobutanoate => isoleucine (M00019)
  Tryptophan biosynthesis, chorismate => tryptophan (M00023)
  Ornithine biosynthesis, glutamate => ornithine (M00028)
  Ectoine biosynthesis, aspartate => ectoine (M00033)
  PRPP biosynthesis, ribose-5P => PRPP (M00005)
  Isoleucine biosynthesis, pyruvate => 2-oxobutanoate (M00535)
  2-Oxocarboxylic acid chain extension, 2-oxoglutarate => 2-oxoadipate => 2-oxopimelate => 2-oxosuberate (M00608)
  Pentose phosphate pathway, archaea, fructose-6P => ribose-5P (M00580)
  Leucine biosynthesis, 2-oxoisovalerate => 2-oxoisocaproate (M00432)
  Arginine biosynthesis, ornithine => arginine (M00844)
